One subsystem of Lactobacillus_johnsonii_MAG_01_testmultiplegenomes (TheMEMOLab/SalmonMicrobialGenomeAtlas_SMGA), a genome-scale metabolic model of Lactobacillus johnsonii: 9 reactions and 5 genes.

1. NAD Kinase, EC 2.7.1.23
   ATP + NAD+ => ADP + H+ + NADP+  (cytosol)
   Genes: Lactobacillus_johnsonii_MAG_01__testmultiplegenomes.RAST.CDS.525

2. NAD kinase (dTTP), EC 2.7.1.23
   dTTP + NAD+ => dTDP + H+ + NADP+  (cytosol)
   Genes: Lactobacillus_johnsonii_MAG_01__testmultiplegenomes.RAST.CDS.525

3. nicotinamide-nucleotide adenylyltransferase, EC 2.7.7.1, 2.7.7.18
   ATP + H+ + NMN => NAD+ + Diphosphate  (cytosol)
   Genes: Lactobacillus_johnsonii_MAG_01__testmultiplegenomes.RAST.CDS.475

4. NAD synthase (nh3), EC 6.3.1.5, 6.3.5.1
   ATP + Deamino-NAD+ + Ammonium => AMP + H+ + NAD+ + Diphosphate  (cytosol)
   Genes: Lactobacillus_johnsonii_MAG_01__testmultiplegenomes.RAST.CDS.744

5. nicotinic acid mononucleotide pyrophosphorylase, EC 6.3.4.21
   ATP + H2O + Nicotinate + 5-Phospho-alpha-D-ribose 1-diphosphate => ADP + Nicotinate D-ribonucleotide + phosphate + Diphosphate  (cytosol)
   Genes: Lactobacillus_johnsonii_MAG_01__testmultiplegenomes.RAST.CDS.745

6. Nicotinate-Nucleotide Adenylyltransferase, EC 2.7.7.1, 2.7.7.18
   ATP + H+ + Nicotinate D-ribonucleotide => Deamino-NAD+ + Diphosphate  (cytosol)
   Genes: Lactobacillus_johnsonii_MAG_01__testmultiplegenomes.RAST.CDS.475

7. Nicotinate-nucleotide dimethylbenzimidazole phosphoribosyltransferase, EC 2.4.2.21
   5,6-Dimethylbenzimidazole + Nicotinate D-ribonucleotide => N1-(5-Phospho-alpha-D-ribosyl)-5,6-dimethylbenzimidazole + H+ + Nicotinate  (cytosol)

8. NAPRTase, EC 2.4.2.11
   H+ + Nicotinate + 5-Phospho-alpha-D-ribose 1-diphosphate => Nicotinate D-ribonucleotide + Diphosphate  (cytosol)
   Genes: Lactobacillus_johnsonii_MAG_01__testmultiplegenomes.RAST.CDS.745

9. Nicotinate D-Ribonucleotide Phosphohydrolase, EC 3.1.3.-, 3.1.3.5
   H2O + Nicotinate D-ribonucleotide => Nicotinate D-ribonucleoside + phosphate  (cytosol)
   Genes: Lactobacillus_johnsonii_MAG_01__testmultiplegenomes.RAST.CDS.74

Subsystem: NAD metabolism